AGORA2 Escherichia sp TW09308: Terpenoid backbone biosynthesis
Organism: Escherichia sp TW09308
15 reactions and 8 genes.

1. 1-deoxy-D-xylulose 5-phosphate synthase (DXPS), EC 4.1.3.37
   Glyceraldehyde 3-phosphate + H+ + Pyruvate -> CO2 + 1-deoxy-D-xylulose 5-phosphate  (cytosol)
   Genes: ESM_RS0115415
   MetaNetX MNXR55306

2. 1-deoxy-D-xylulose reductoisomerase, reversible (DXPRIr), EC 1.1.1.267
   1-deoxy-D-xylulose 5-phosphate + H+ + NADPH <-> 2-C-methyl-D-erythritol 4-phosphate + NADP+  (cytosol)
   Genes: ESM_RS0110550
   MetaNetX MNXR1818

3. 2-C-methyl-D-erythritol 4-phosphate cytidylyltransferase (MEPCT), EC 2.7.7.60
   2-C-methyl-D-erythritol 4-phosphate + CTP + H+ -> 4-(cytidine 5-diphospho)-2-C-methyl-D-erythritol + Diphosphate  (cytosol)
   Genes: ESM_RS0112395
   MetaNetX MNXR69431

4. 4-(cytidine 5-diphospho)-2-C-methyl-D-erythritol kinase (CDPMEK), EC 2.7.1.148
   4-(cytidine 5-diphospho)-2-C-methyl-D-erythritol + ATP -> 2-phospho-4-(cytidine 5-diphospho)-2-C-methyl-D-erythritol + ADP + H+  (cytosol)
   MetaNetX MNXR1102

5. 2-C-methyl-D-erythritol 2,4-cyclodiphosphate synthase (MECDPS), EC 4.6.1.12
   2-phospho-4-(cytidine 5-diphospho)-2-C-methyl-D-erythritol -> 2-C-methyl-D-erythritol 2,4-cyclodiphosphate + CMP  (cytosol)
   Genes: ESM_RS0112390
   MetaNetX MNXR3474

6. 2C-methyl-D-erythritol 2,4 cyclodiphosphate dehydratase (MECDPDH2), EC 1.17.7.1
   2-C-methyl-D-erythritol 2,4-cyclodiphosphate + NADH -> 1-hydroxy-2-methyl-2-(E)-butenyl 4-diphosphate + H2O + NAD+  (cytosol)
   Genes: ESM_RS0114415
   MetaNetX MNXR55700

7. 1-hydroxy-2-methyl-2-(E)-butenyl 4-diphosphate reductase (dmpp) (DMPPS), EC 1.17.1.2
   1-hydroxy-2-methyl-2-(E)-butenyl 4-diphosphate + H+ + NADH -> Dimethylallyl diphosphate + H2O + NAD+  (cytosol)
   Genes: ESM_RS0111250
   MetaNetX MNXR68731

8. 4-hydroxy-3-methylbut-2-enyl diphosphate reductase (NADP), reversible (DMPPS2r), EC 1.17.1.2
   1-hydroxy-2-methyl-2-(E)-butenyl 4-diphosphate + H+ + NADPH <-> Dimethylallyl diphosphate + H2O + NADP+  (cytosol)
   Genes: ESM_RS0111250
   MetaNetX MNXR71767

9. 1-hydroxy-2-methyl-2-(E)-butenyl 4-diphosphate reductase (ipdp) (IPDPS), EC 1.17.1.2
   1-hydroxy-2-methyl-2-(E)-butenyl 4-diphosphate + H+ + NADH -> H2O + Isopentenyl diphosphate + NAD+  (cytosol)
   Genes: ESM_RS0111250
   MetaNetX MNXR55660

10. geranylgeranyltranstransferase (GGTT), EC 2.5.1.81
   2-trans,6-trans,10-trans-geranylgeranyl diphosphate(3-) + Isopentenyl diphosphate -> all-trans-Pentaprenyl diphosphate + Diphosphate  (cytosol)
   Genes: ESM_RS0115925
   MetaNetX MNXR71442

11. trans-pentaprenyltranstransferase (PPTT), EC 2.5.1.90
   Isopentenyl diphosphate + all-trans-Pentaprenyl diphosphate -> all-trans-Hexaprenyl diphosphate + Diphosphate  (cytosol)
   Genes: ESM_RS0115925
   MetaNetX MNXR74519

12. trans-hexaprenyltranstransferase (HEXTT), EC 2.5.1.30
   all-trans-Hexaprenyl diphosphate + Isopentenyl diphosphate -> all-trans-Heptaprenyl diphosphate + Diphosphate  (cytosol)
   Genes: ESM_RS0115925
   MetaNetX MNXR69238

13. all-trans-Heptaprenyltransferase (HETT), EC 2.5.1.90
   all-trans-Heptaprenyl diphosphate + Isopentenyl diphosphate -> all-trans-Octaprenyl diphosphate + Diphosphate  (cytosol)
   Genes: ESM_RS0115925
   MetaNetX MNXR74518

14. isopentenyl-diphosphateNAD(P)+ oxidoreductase (IPDPS2), EC 1.17.1.2
   1-hydroxy-2-methyl-2-(E)-butenyl 4-diphosphate + H+ + NADPH -> H2O + Isopentenyl diphosphate + NADP+  (cytosol)
   Genes: ESM_RS0111250
   MetaNetX MNXR57060

15. solanesyl-diphosphate:4-hydroxybenzoate nonaprenyltransferase (SDPNPT)
   4-hydroxybenzoate + all-trans-Nonaprenyl diphosphate; solanesyl diphosphate <-> Nonaprenyl-4-hydroxybenzoate + Diphosphate  (cytosol)
   Genes: ESM_RS0108610